Ubiquinone and other terpenoid-quinone biosynthesis in Ruminococcus bicirculans ERR1022350
Subsystem of AGORA2 Ruminococcus bicirculans ERR1022350, a genome-scale metabolic model of Ruminococcus bicirculans ERR1022350, version 2.01. It holds 13 reactions.

1. Chorismate pyruvate lyase, EC 4.1.3.40
   chorismate => 4-hydroxybenzoate + Pyruvate  (cytosol)

2. Hydroxybenzoate octaprenyltransferase, EC 2.5.1.39
   4-hydroxybenzoate + all-trans-Octaprenyl diphosphate => 3-Octaprenyl-4-hydroxybenzoate + Diphosphate  (cytosol)

3. Octaprenyl-hydroxybenzoate decarboxylase, EC 4.1.1.-
   3-Octaprenyl-4-hydroxybenzoate + H+ => 2-Octaprenylphenol + CO2  (cytosol)

4. 2-Octaprenylphenol hydroxylase (anaerobic)
   2-Octaprenylphenol + 2 ATP + 3 H2O + NAD+ => 2-Octaprenyl-6-hydroxyphenol + 2 ADP + 3 H+ + NADH + 2 phosphate  (cytosol)

5. 2-octaprenyl-6-hydroxyphenol methylase, EC 2.1.1.222, 2.1.1.64
   2-Octaprenyl-6-hydroxyphenol + S-Adenosyl-L-methionine => 2-Octaprenyl-6-methoxyphenol + S-Adenosyl-L-homocysteine + H+  (cytosol)

6. 2-octaprenyl-6-methoxyphenol hydroxylase (anaerobic), EC 1.14.13.-
   2-Octaprenyl-6-methoxyphenol + 2 ATP + 3 H2O + NAD+ => 2-Octaprenyl-6-methoxy-1,4-benzoquinol + 2 ADP + 3 H+ + NADH + 2 phosphate  (cytosol)

7. 2-Octaprenyl-6-methoxy-benzoquinol methylase, EC 2.1.1.201
   2-Octaprenyl-6-methoxy-1,4-benzoquinol + S-Adenosyl-L-methionine => 2-Octaprenyl-3-methyl-6-methoxy- 1,4-benzoquinol + S-Adenosyl-L-homocysteine + H+  (cytosol)

8. 2-Octaprenyl-3-methyl-6-methoxy-1,4-benzoquinol hydroxylase (anaerobic), EC 1.14.13.-
   2-Octaprenyl-3-methyl-6-methoxy- 1,4-benzoquinol + 2 ATP + 3 H2O + NAD+ => 2-Octaprenyl-3-methyl-5-hydroxy-6-methoxy-1,4-benzoquinol + 2 ADP + 3 H+ + NADH + 2 phosphate  (cytosol)

9. 3-Dimethylubiquinonol 3-methyltransferase, EC 2.1.1.64
   2-Octaprenyl-3-methyl-5-hydroxy-6-methoxy-1,4-benzoquinol + S-Adenosyl-L-methionine => S-Adenosyl-L-homocysteine + H+ + Ubiquinol-8  (cytosol)

10. S-adenosylmethione:2-demthylmenaquinone methyltransferase (menaquinone 7), reversed, EC 2.1.1.163
   S-Adenosyl-L-homocysteine + H+ + Menaquinone 7 => 2-Demethylmenaquinone 7 + S-Adenosyl-L-methionine  (cytosol)

11. 1,4-dihydroxy-2-naphthoate polyprenyltransferase, EC 2.5.1.74
   2-Demethylmenaquinone 7 + CO2 + NADH + Diphosphate => 1,4-Dihydroxy-2-naphthoate + all-trans-Heptaprenyl diphosphate + NAD+  (cytosol)

12. 1,4-dihydroxy-2-naphthoate octaprenyltransferase, EC 2.5.1.74
   1,4-Dihydroxy-2-naphthoate + H+ + all-trans-Octaprenyl diphosphate => 2-Demethylmenaquinol 8 + CO2 + Diphosphate  (cytosol)

13. S-adenosylmethione:2-demthylmenaquinone methyltransferase (menaquinone 8)
   2-Demethylmenaquinone 8 + S-Adenosyl-L-methionine => S-Adenosyl-L-homocysteine + H+ + Menaquinone 8  (cytosol)